Vancomycin resistance - Methanosarcina barkeri 3
KEGG pathway mbak01502
Organism: Methanosarcina barkeri 3 (Prokaryotes > Archaea > Methanobacteriota > Methanosarcina)
Genes are placed on KEGG's reference pathway by orthology. The organism may not use every step.
Class: Human Diseases > Drug resistance: antimicrobial

Genes:
* MSBR3_3096: hypothetical protein [K01921; EC 6.3.2.4]
* MSBR3_2510: glycosyltransferase [K02563; EC 2.4.1.227]
